PlantCoreMetabolism v2.0.0 (cropsinsilico/tissue-specific-FBA-models): Rubiscoshunt
Organism: an organism or community that the file does not name
14 reactions.

1. RIBULP3EPIM-RXN:ribulose phosphate 3-epimerase, EC 5.1.3.1
   RIBULOSE-5P <-> XYLULOSE-5-PHOSPHATE  (cytoplasm)

2. 3PGAREARR-RXN:Phosphoglycerate mutase, EC 5.4.2.1
   3-Phosphoglycerate <-> 2-PG  (cytoplasm)

3. 2PGADEHYDRAT-RXN:Phosphopyruvate hydratase, EC 4.2.1.11
   2-PG <-> H2O + PHOSPHO-ENOL-PYRUVATE  (cytoplasm)

4. PEPDEPHOS-RXN:Pyruvate kinase, EC 2.7.1.40
   0.85 H+ + 0.5 ADP + 0.5 aADP + PHOSPHO-ENOL-PYRUVATE -> 0.35 aATP + Pyruvate + 0.65 ATP  (cytoplasm)

5. RIBULOSE-BISPHOSPHATE-CARBOXYLASE-RXN:Ribulose-bisphosphate carboxylase, EC 4.1.1.39
   H2O + CARBON-DIOXIDE + D-RIBULOSE-15-P2 -> 2 3-Phosphoglycerate + 2 H+  (plastid)

6. 3PGAREARR-RXN:Phosphoglycerate mutase, EC 5.4.2.1
   3-Phosphoglycerate <-> 2-PG  (plastid)

7. 2PGADEHYDRAT-RXN:Phosphopyruvate hydratase, EC 4.2.1.11
   2-PG <-> H2O + PHOSPHO-ENOL-PYRUVATE  (plastid)

8. PEPDEPHOS-RXN:Pyruvate kinase, EC 2.7.1.40
   0.9 H+ + PHOSPHO-ENOL-PYRUVATE + 0.2 aADP + 0.8 ADP -> 0.1 aATP + Pyruvate + 0.9 ATP  (plastid)

9. PHOSPHORIBULOKINASE-RXN:Phosphoribulokinase, EC 2.7.1.19
   RIBULOSE-5P + 0.1 aATP + 0.9 ATP -> 0.9 H+ + D-RIBULOSE-15-P2 + 0.8 ADP + 0.2 aADP  (plastid)

10. 1TRANSKETO-RXN:Transketolase, EC 2.2.1.1
   Glyceraldehyde3-phosphate + D-SEDOHEPTULOSE-7-P <-> RIBOSE_5P + XYLULOSE-5-PHOSPHATE  (plastid)

11. RIB5PISOM-RXN:Ribose 5-phosphate epimerase, EC 5.3.1.6
   RIBOSE_5P <-> RIBULOSE-5P  (plastid)

12. RIBULP3EPIM-RXN:ribulose phosphate 3-epimerase, EC 5.1.3.1
   RIBULOSE-5P <-> XYLULOSE-5-PHOSPHATE  (plastid)

13. 2TRANSKETO-RXN:Transketolase, EC 2.2.1.1
   ERYTHROSE-4P + XYLULOSE-5-PHOSPHATE <-> FRUCTOSE-6P + Glyceraldehyde3-phosphate  (plastid)

14. TRANSALDOL-RXN:Transaldolase, EC 2.2.1.2
   Glyceraldehyde3-phosphate + D-SEDOHEPTULOSE-7-P <-> ERYTHROSE-4P + FRUCTOSE-6P  (plastid)